One subsystem of Rectum.out.p_ctg.gfa.seq.fa.len.circular.fa.137 (ParkinsonLab/ChickenGIT_modeling), a genome-scale metabolic model of an organism or community that the file does not name: 22 reactions and 3 genes.

reaction | equation | compartment | EC | gene rule | PMID
ATP:D-fructose-6-phosphate 1-phosphotransferase | ATP + D-fructose-6-phosphate => ADP + H+ + D-fructose-1,6-bisphosphate | cytosol | 2.7.1.11 | Rectum_out_p_ctg_gfa_seq_fa_len_circular_1317780_1316827 | -
D-fructose-1,6-bisphosphate D-glyceraldehyde-3-phosphate-lyase (glycerone-phosphate-forming) | D-fructose-1,6-bisphosphate <=> Glycerone-phosphate + Glyceraldehyde3-phosphate | cytosol | 4.1.2.13, 4.1.2.7 | Rectum_out_p_ctg_gfa_seq_fa_len_circular_569247_568321 | -
Sedoheptulose 1,7-bisphosphate D-glyceraldehyde-3-phosphate-lyase | Sedoheptulose 1,7-bisphosphate <=> Glycerone-phosphate + D-Erythrose4-phosphate | cytosol | 4.1.2.13, 4.1.2.7 | Rectum_out_p_ctg_gfa_seq_fa_len_circular_569247_568321 | -
D-Fructose 1-phosphate D-glyceraldehyde-3-phosphate-lyase | D-fructose-1-phosphate <=> Glycerone-phosphate + D-Glyceraldehyde | cytosol | 4.1.2.13, 4.1.2.7 | Rectum_out_p_ctg_gfa_seq_fa_len_circular_569247_568321 | -
beta-D-fructose-1,6-bisphosphate D-glyceraldehyde-3-phosphate-lyase (glycerone-phosphate-forming) | 1,6-di-O-phosphonato-beta-D-fructofuranose <=> Glycerone-phosphate + Glyceraldehyde3-phosphate | cytosol | 4.1.2.13, 4.1.2.7 | Rectum_out_p_ctg_gfa_seq_fa_len_circular_569247_568321 | -
CTP:D-fructose-6-phosphate 1-phosphotransferase | CTP + D-fructose-6-phosphate => H+ + CDP + D-fructose-1,6-bisphosphate | cytosol | 2.7.1.11 | Rectum_out_p_ctg_gfa_seq_fa_len_circular_1317780_1316827 | -
UTP:D-fructose-6-phosphate 1-phosphotransferase | UTP + D-fructose-6-phosphate => H+ + UDP + D-fructose-1,6-bisphosphate | cytosol | 2.7.1.11 | Rectum_out_p_ctg_gfa_seq_fa_len_circular_1317780_1316827 | -
ITP:D-fructose-6-phosphate 1-phosphotransferase | ITP + D-fructose-6-phosphate => H+ + IDP + D-fructose-1,6-bisphosphate | cytosol | 2.7.1.11 | Rectum_out_p_ctg_gfa_seq_fa_len_circular_1317780_1316827 | -
D-Ribulose-5-phosphate 3-epimerase | D-Ribulose5-phosphate <=> D-Xylulose5-phosphate | cytosol | 5.1.3.1 | Rectum_out_p_ctg_gfa_seq_fa_len_circular_538066_537425 | -
ATP:Sedoheptulose 7-phosphate 1-phosphotransferase | ATP + Sedoheptulose7-phosphate => ADP + H+ + Sedoheptulose 1,7-bisphosphate | cytosol | 2.7.1.11 | Rectum_out_p_ctg_gfa_seq_fa_len_circular_1317780_1316827 | -
CTP:Sedoheptulose 7-phosphate 1-phosphotransferase | CTP + Sedoheptulose7-phosphate => H+ + CDP + Sedoheptulose 1,7-bisphosphate | cytosol | 2.7.1.11 | Rectum_out_p_ctg_gfa_seq_fa_len_circular_1317780_1316827 | -
UTP:Sedoheptulose 7-phosphate 1-phosphotransferase | UTP + Sedoheptulose7-phosphate => H+ + UDP + Sedoheptulose 1,7-bisphosphate | cytosol | 2.7.1.11 | Rectum_out_p_ctg_gfa_seq_fa_len_circular_1317780_1316827 | -
ITP:Sedoheptulose 7-phosphate 1-phosphotransferase | ITP + Sedoheptulose7-phosphate => H+ + IDP + Sedoheptulose 1,7-bisphosphate | cytosol | 2.7.1.11 | Rectum_out_p_ctg_gfa_seq_fa_len_circular_1317780_1316827 | -
ATP:D-tagatose-6-phosphate 1-phosphotransferase | ATP + D-Tagatose 6-phosphate => ADP + H+ + D-Tagatose 1,6-biphosphate | cytosol | 2.7.1.11 | Rectum_out_p_ctg_gfa_seq_fa_len_circular_1317780_1316827 | -
CTP:D-Tagatose 6-phosphate 1-phosphotransferase | CTP + D-Tagatose 6-phosphate => H+ + CDP + D-Tagatose 1,6-biphosphate | cytosol | 2.7.1.11 | Rectum_out_p_ctg_gfa_seq_fa_len_circular_1317780_1316827 | -
UTP:D-Tagatose 6-phosphate 1-phosphotransferase | UTP + D-Tagatose 6-phosphate => H+ + UDP + D-Tagatose 1,6-biphosphate | cytosol | 2.7.1.11 | Rectum_out_p_ctg_gfa_seq_fa_len_circular_1317780_1316827 | -
ITP:D-Tagatose 6-phosphate 1-phosphotransferase | ITP + D-Tagatose 6-phosphate => H+ + IDP + D-Tagatose 1,6-biphosphate | cytosol | 2.7.1.11 | Rectum_out_p_ctg_gfa_seq_fa_len_circular_1317780_1316827 | -
CTP:D-fructose-6-phosphate 1-phosphotransferase | CTP + 6-O-phosphonato-beta-D-fructofuranose => H+ + CDP + 1,6-di-O-phosphonato-beta-D-fructofuranose | cytosol | 2.7.1.11 | Rectum_out_p_ctg_gfa_seq_fa_len_circular_1317780_1316827 | -
UTP:D-fructose-6-phosphate 1-phosphotransferase | UTP + 6-O-phosphonato-beta-D-fructofuranose => H+ + UDP + 1,6-di-O-phosphonato-beta-D-fructofuranose | cytosol | 2.7.1.11 | Rectum_out_p_ctg_gfa_seq_fa_len_circular_1317780_1316827 | -
ITP:D-fructose-6-phosphate 1-phosphotransferase | ITP + 6-O-phosphonato-beta-D-fructofuranose => H+ + IDP + 1,6-di-O-phosphonato-beta-D-fructofuranose | cytosol | 2.7.1.11 | Rectum_out_p_ctg_gfa_seq_fa_len_circular_1317780_1316827 | -
ATP:D-fructose-6-phosphate 1-phosphotransferase | ATP + 6-O-phosphonato-beta-D-fructofuranose => ADP + H+ + 1,6-di-O-phosphonato-beta-D-fructofuranose | cytosol | 2.7.1.11 | Rectum_out_p_ctg_gfa_seq_fa_len_circular_1317780_1316827 | -
Ribulose Phosphate 3 Epimerase | L-ribulose-5-phosphate <=> L-Xylulose 5-phosphate | cytosol | 5.1.3.1 | Rectum_out_p_ctg_gfa_seq_fa_len_circular_538066_537425 | -

Genes: Rectum_out_p_ctg_gfa_seq_fa_len_circular_1317780_1316827, Rectum_out_p_ctg_gfa_seq_fa_len_circular_569247_568321, Rectum_out_p_ctg_gfa_seq_fa_len_circular_538066_537425

Subsystem: formaldehyde assimilation II (assimilatory RuMP Cycle)